One subsystem of AGORA2 Staphylococcus aureus subsp aureus IS 3, a genome-scale metabolic model of Staphylococcus aureus subsp aureus IS 3, version 2.01: 11 reactions and 12 genes.

- N6-(1,2-Dicarboxyethyl)-AMP ⇌ AMP + Fumarate in the cytosol. adenylsuccinate lyase (EC 4.3.2.2), encoded by IS3_RS16645.
- (S)-2-[5-Amino-1-(5-phospho-D-ribosyl)imidazole-4-carboxamido]succinate ⇌ 5-Amino-1-(5-Phospho-D-ribosyl)imidazole-4-carboxamide + Fumarate in the cytosol. adenylosuccinate lyase (EC 4.3.2.2), encoded by IS3_RS16645.
- 10-Formyltetrahydrofolate + 5-Amino-1-(5-Phospho-D-ribosyl)imidazole-4-carboxamide ⇌ 5-Formamido-1-(5-phospho-D-ribosyl)imidazole-4-carboxamide + 5,6,7,8-Tetrahydrofolate in the cytosol. Phosphoribosylaminoimidazolecarboxamide Formyltransferase (EC 2.1.2.3), encoded by 904775.3.1908_12.peg.
- H2O + IMP ⇌ 5-Formamido-1-(5-phospho-D-ribosyl)imidazole-4-carboxamide in the cytosol. IMP Cyclohydrolase (EC 2.1.2.3, 3.5.4.10), encoded by 904775.3.1908_12.peg.
- L-glutamine + H2O + 5-Phospho-alpha-D-ribose 1-diphosphate → L-glutamate + Diphosphate + 5-Phospho-beta-D-ribosylamine in the cytosol. Glutamine Phosphoribosyldiphosphate Amidotransferase (EC 2.4.2.14), encoded by 904775.3.1911.peg.
- ATP + Glycine + 5-Phospho-beta-D-ribosylamine → ADP + N1-(5-Phospho-D-ribosyl)glycinamide + H+ + phosphate in the cytosol. phosphoribosylglycinamide synthetase (EC 6.3.4.13), encoded by 904775.3.1907.peg.
- 10-Formyltetrahydrofolate + N1-(5-Phospho-D-ribosyl)glycinamide → N2-Formyl-N1-(5-phospho-D-ribosyl)glycinamide + H+ + 5,6,7,8-Tetrahydrofolate in the cytosol. phosphoribosylglycinamide formyltransferase, irreversible (EC 2.1.2.2), encoded by 904775.3.1909_3.peg.
- ATP + N2-Formyl-N1-(5-phospho-D-ribosyl)glycinamide + L-glutamine + H2O → ADP + 2-(Formamido)-N1-(5-phospho-D-ribosyl)acetamidine + L-glutamate + H+ + phosphate in the cytosol. Phosphoribosylformylglycinamidine Synthase (EC 6.3.5.3), encoded by 904775.3.1912_5.peg or 904775.3.1913_6.peg or 904775.3.1914_7.peg.
- ATP + 2-(Formamido)-N1-(5-phospho-D-ribosyl)acetamidine → ADP + 5-amino-1-(5-phospho-D-ribosyl)imidazole + 2 H+ + phosphate in the cytosol. phosphoribosylaminoimidazole synthase (EC 6.3.3.1), encoded by 904775.3.1910_8.peg.
- 5-amino-1-(5-phospho-D-ribosyl)imidazole + ATP + Bicarbonate → 5-amino-1-(5-phospho-D-ribosyl)imidazole-4-carboxylate + ADP + H+ + phosphate in the cytosol. Phosphoribosylaminoimidazole carboxylase (EC 4.1.1.21), encoded by 904775.3.1916_15.peg or 904775.3.1917_22.peg.
- 5-amino-1-(5-phospho-D-ribosyl)imidazole-4-carboxylate + L-aspartate + ATP → (S)-2-[5-Amino-1-(5-phospho-D-ribosyl)imidazole-4-carboxamido]succinate + ADP + H+ + phosphate in the cytosol. phosphoribosylaminoimidazolesuccinocarboxamide synthase (EC 6.3.2.6), encoded by 904775.3.1915_10.peg.

Genes: IS3_RS16645, 904775.3.1908_12.peg, 904775.3.1916_15.peg, 904775.3.1917_22.peg, 904775.3.1909_3.peg, 904775.3.1911.peg, 904775.3.1907.peg, 904775.3.1910_8.peg, 904775.3.1915_10.peg, 904775.3.1912_5.peg, 904775.3.1913_6.peg, 904775.3.1914_7.peg

Subsystem: Purine synthesis